Transport, Inner Membrane in Escherichia coli (genome 562.60261) (part 2 of 3)
Subsystem of BiGGr 562_60261, a genome-scale metabolic model of Escherichia coli (genome 562.60261). It holds 365 reactions and 279 genes.
The model file names no subsystems; reactions are grouped by the subsystem or pathway that their identifiers have in BiGG, VMH, KEGG or MetaCyc, so a group may be only a fragment of its pathway.

141. NMN transport via NMN glycohydrolase (periplasm), EC 3.2.2.14
   H2O [cytosol] + NMN(-) [periplasm] -> hydron [cytosol] + nicotinamide [cytosol] + D-ribofuranose 5-phosphate(2-) [cytosol]

142. thiamine transport via ABC system (periplasm)
   ATP(4-) [cytosol] + H2O [cytosol] + thiamine(1+) [periplasm] -> ADP(3-) [cytosol] + hydron [cytosol] + phosphate [cytosol] + thiamine(1+) [cytosol]
   Genes: GGGBLJAH_00590 and GGGBLJAH_00592 and GGGBLJAH_00591

143. trehalose transport via PEP:Pyr PTS (periplasm), EC 2.7.1.69
   phosphonatoenolpyruvate [cytosol] + alpha,alpha-trehalose [periplasm] -> pyruvate [cytosol] + alpha,alpha-trehalose 6-phosphate(2-) [cytosol]
   Genes: GGGBLJAH_02944 and GGGBLJAH_00378 and GGGBLJAH_02943 and GGGBLJAH_02942

144. D-xylose transport via ABC system (periplasm)
   ATP(4-) [cytosol] + H2O [cytosol] + D-xylopyranose [periplasm] -> ADP(3-) [cytosol] + hydron [cytosol] + phosphate [cytosol] + D-xylopyranose [cytosol]
   Genes: GGGBLJAH_04155 and GGGBLJAH_04153 and GGGBLJAH_04154

145. Cob(1)alamin transport via ABC system (periplasm), EC 3.6.3.33
   ATP(4-) [cytosol] + cob(I)alamin(1-) [periplasm] + H2O [cytosol] -> ADP(3-) [cytosol] + cob(I)alamin(1-) [cytosol] + hydron [cytosol] + phosphate [cytosol]
   Genes: GGGBLJAH_02265 and GGGBLJAH_00680 and GGGBLJAH_02267

146. N-Acetyl-D-glucosamine transport via PEP:Pyr PTS  (periplasm)
   N-acetyl-D-glucosamine [periplasm] + phosphonatoenolpyruvate [cytosol] -> N-acetyl-D-glucosamine 6-phosphate(2-) [cytosol] + pyruvate [cytosol]
   Genes: (GGGBLJAH_02943 and GGGBLJAH_02944 and GGGBLJAH_02942 and GGGBLJAH_01668) or (GGGBLJAH_02942 and GGGBLJAH_02943 and GGGBLJAH_01257)

147. N-acetyl-D-mannosamine transport via PTS  (periplasm)
   N-acetyl-D-mannosamine [periplasm] + phosphonatoenolpyruvate [cytosol] -> N-acetyl-D-mannopyranosamine 6-phosphate(2-) [cytosol] + pyruvate [cytosol]
   Genes: GGGBLJAH_02942 and GGGBLJAH_02373 and GGGBLJAH_02943 and GGGBLJAH_02372 and GGGBLJAH_02374

148. M-diaminopimelic acid ABC transport (periplasm)
   meso-2,6-diaminopimelic acid dizwitterion [periplasm] + ATP(4-) [cytosol] + H2O [cytosol] -> meso-2,6-diaminopimelic acid dizwitterion [cytosol] + ADP(3-) [cytosol] + hydron [cytosol] + phosphate [cytosol]

149. Na+/Acetate symport (periplasm)
   acetate [periplasm] + sodium(1+) [periplasm] -> acetate [cytosol] + sodium(1+) [cytosol]
   Genes: GGGBLJAH_00190

150. Dihydroxyacetone transport via facilitated diffusion (periplasm)
   dihydroxyacetone [periplasm] <-> dihydroxyacetone [cytosol]

151. L-ascorbate transport via PEP:Pyr PTS (periplasm)
   L-ascorbic acid [periplasm] + phosphonatoenolpyruvate [cytosol] -> L-ascorbate-6-phosphate [cytosol] + pyruvate [cytosol]
   Genes: GGGBLJAH_00329 and GGGBLJAH_00327 and GGGBLJAH_02942 and GGGBLJAH_02943 and GGGBLJAH_00328

152. L-aspartate transport via ABC system (periplasm), EC 3.6.3.21
   L-aspartate(1-) [periplasm] + ATP(4-) [cytosol] + H2O [cytosol] -> ADP(3-) [cytosol] + L-aspartate(1-) [cytosol] + hydron [cytosol] + phosphate [cytosol]
   Genes: GGGBLJAH_01236 and GGGBLJAH_01234 and GGGBLJAH_01237 and GGGBLJAH_01235

153. Hypoxanthine transport (periplasm)
   hypoxanthine [periplasm] <-> hypoxanthine [cytosol]
   Genes: GGGBLJAH_00187 or GGGBLJAH_03405

154. Nicotinic acid uptake (periplasm)
   nicotinate [periplasm] -> nicotinate [cytosol]

155. Carnitine/butyrobetaine antiporter (periplasm)
   (R)-carnitine [periplasm] + 4-(trimethylammonio)butanoate [cytosol] -> (R)-carnitine [cytosol] + 4-(trimethylammonio)butanoate [periplasm]
   Genes: GGGBLJAH_00563

156. D-fructose transport via PEP:Pyr PTS (periplasm)
   beta-D-fructofuranose [periplasm] + phosphonatoenolpyruvate [cytosol] -> beta-D-fructofuranose 1-phosphate(2-) [cytosol] + pyruvate [cytosol]
   Genes: GGGBLJAH_02942 and GGGBLJAH_02715 and GGGBLJAH_02717 and GGGBLJAH_02943

157. D-sorbitol transport via PEP:Pyr PTS (periplasm)
   phosphonatoenolpyruvate [cytosol] + D-glucitol [periplasm] -> pyruvate [cytosol] + D-glucitol 6-phosphate(2-) [cytosol]
   Genes: GGGBLJAH_02943 and GGGBLJAH_03191 and GGGBLJAH_03190 and GGGBLJAH_03189 and GGGBLJAH_02942

158. butanesulfonate transport via ABC system (periplasm)
   ATP(4-) [cytosol] + butane-1-sulfonate [periplasm] + H2O [cytosol] -> ADP(3-) [cytosol] + butane-1-sulfonate [cytosol] + hydron [cytosol] + phosphate [cytosol]
   Genes: (GGGBLJAH_01518 and GGGBLJAH_01517 and GGGBLJAH_01520) or (GGGBLJAH_00906 and GGGBLJAH_00905 and GGGBLJAH_00907)

159. ethanesulfonate transport via ABC system (periplasm)
   ATP(4-) [cytosol] + ethanesulfonate [periplasm] + H2O [cytosol] -> ADP(3-) [cytosol] + ethanesulfonate [cytosol] + hydron [cytosol] + phosphate [cytosol]
   Genes: GGGBLJAH_01518 and GGGBLJAH_01517 and GGGBLJAH_01520

160. sulfoacetate transport via ABC system (periplasm)
   ATP(4-) [cytosol] + H2O [cytosol] + sulfonatoacetate [periplasm] -> ADP(3-) [cytosol] + hydron [cytosol] + phosphate [cytosol] + sulfonatoacetate [cytosol]
   Genes: GGGBLJAH_01518 and GGGBLJAH_01517 and GGGBLJAH_01520

161. protoheme transport via ABC system (periplasm), EC 3.6.3.41
   ATP(4-) [cytosol] + H2O [cytosol] + ferroheme b(2-) [cytosol] -> ADP(3-) [cytosol] + hydron [cytosol] + ferroheme b(2-) [periplasm] + phosphate [cytosol]
   Genes: GGGBLJAH_02745 and GGGBLJAH_02746 and GGGBLJAH_02744 and GGGBLJAH_02747 and GGGBLJAH_02748

162. L-methionine S-oxide transport via ABC system (periplasm)
   ATP(4-) [cytosol] + H2O [cytosol] + L-methionine (S)-S-oxide [periplasm] -> ADP(3-) [cytosol] + hydron [cytosol] + L-methionine (S)-S-oxide [cytosol] + phosphate [cytosol]

163. isethionate transport via ABC system (periplasm)
   ATP(4-) [cytosol] + H2O [cytosol] + isethionate [periplasm] -> ADP(3-) [cytosol] + hydron [cytosol] + isethionate [cytosol] + phosphate [cytosol]
   Genes: (GGGBLJAH_00905 and GGGBLJAH_00906 and GGGBLJAH_00907) or (GGGBLJAH_01517 and GGGBLJAH_01518 and GGGBLJAH_01520)

164. Na+/myo-inositol symporter (periplasm)
   myo-inositol [periplasm] + sodium(1+) [periplasm] -> myo-inositol [cytosol] + sodium(1+) [cytosol]
   Genes: GGGBLJAH_04285

165. L-methionine R-oxide transport via ABC system (periplasm)
   ATP(4-) [cytosol] + H2O [cytosol] + L-methionine (R)-S-oxide [periplasm] -> ADP(3-) [cytosol] + hydron [cytosol] + L-methionine (R)-S-oxide [cytosol] + phosphate [cytosol]

166. methanesulfonate transport via ABC system (periplasm)
   ATP(4-) [cytosol] + H2O [cytosol] + methanesulfonate [periplasm] -> ADP(3-) [cytosol] + hydron [cytosol] + methanesulfonate [cytosol] + phosphate [cytosol]
   Genes: GGGBLJAH_01517 and GGGBLJAH_01520 and GGGBLJAH_01518

167. maltose transport via ABC system (periplasm), EC 3.6.3.19
   ATP(4-) [cytosol] + H2O [cytosol] + maltose [periplasm] -> ADP(3-) [cytosol] + hydron [cytosol] + maltose [cytosol] + phosphate [cytosol]
   Genes: GGGBLJAH_00156 and GGGBLJAH_00158 and GGGBLJAH_00155 and GGGBLJAH_00157

168. Maltohexaose transport via ABC system (periplasm)
   Maltohexaose [periplasm] + ATP(4-) [cytosol] + H2O [cytosol] -> Maltohexaose [cytosol] + ADP(3-) [cytosol] + hydron [cytosol] + phosphate [cytosol]
   Genes: GGGBLJAH_00157 and GGGBLJAH_00155 and GGGBLJAH_00156 and GGGBLJAH_00158

169. Maltopentaose transport via ABC system (periplasm)
   Maltopentaose [periplasm] + ATP(4-) [cytosol] + H2O [cytosol] -> Maltopentaose [cytosol] + ADP(3-) [cytosol] + hydron [cytosol] + phosphate [cytosol]
   Genes: GGGBLJAH_00158 and GGGBLJAH_00155 and GGGBLJAH_00156 and GGGBLJAH_00157

170. Maltotriose transport via ABC system (periplasm)
   Maltotriose [periplasm] + ATP(4-) [cytosol] + H2O [cytosol] -> Maltotriose [cytosol] + ADP(3-) [cytosol] + hydron [cytosol] + phosphate [cytosol]
   Genes: GGGBLJAH_00157 and GGGBLJAH_00158 and GGGBLJAH_00156 and GGGBLJAH_00155

171. Maltotetraose transport via ABC system (periplasm)
   Maltotetraose [periplasm] + ATP(4-) [cytosol] + H2O [cytosol] -> Maltotetraose [cytosol] + ADP(3-) [cytosol] + hydron [cytosol] + phosphate [cytosol]
   Genes: GGGBLJAH_00156 and GGGBLJAH_00155 and GGGBLJAH_00157 and GGGBLJAH_00158

172. Mannose-6-phosphate transport via phosphate antiport (periplasm)
   alpha-D-mannose 6-phosphate(2-) [periplasm] + 2 phosphate [cytosol] -> alpha-D-mannose 6-phosphate(2-) [cytosol] + 2 phosphate [periplasm]
   Genes: GGGBLJAH_04270

173. Coprogen transport via ABC system (periplasm)
   Coprogen [periplasm] + ATP(4-) [cytosol] + H2O [cytosol] -> Coprogen [cytosol] + ADP(3-) [cytosol] + hydron [cytosol] + phosphate [cytosol]
   Genes: GGGBLJAH_00673 and GGGBLJAH_00675 and GGGBLJAH_00674

174. Cobinamide transport via ABC system (uptake, periplasm), EC 3.6.3.33
   ATP(4-) [cytosol] + cobinamide [periplasm] + H2O [cytosol] -> ADP(3-) [cytosol] + cobinamide [cytosol] + hydron [cytosol] + phosphate [cytosol]
   Genes: GGGBLJAH_02267 and GGGBLJAH_00680 and GGGBLJAH_02265

175. mannitol transport via PEP:Pyr PTS (periplasm)
   D-mannitol [periplasm] + phosphonatoenolpyruvate [cytosol] -> D-mannitol 1-phosphate(2-) [cytosol] + pyruvate [cytosol]
   Genes: (GGGBLJAH_02942 and GGGBLJAH_04191 and GGGBLJAH_02943) or (GGGBLJAH_02942 and GGGBLJAH_03456 and GGGBLJAH_03455 and GGGBLJAH_02943) or (GGGBLJAH_02942 and GGGBLJAH_03191 and GGGBLJAH_03189 and GGGBLJAH_03190 and GGGBLJAH_02943)

176. NMN permease (periplasm)
   NMN(-) [periplasm] -> NMN(-) [cytosol]
   Genes: GGGBLJAH_01330

177. Pantothenate sodium symporter (periplasm)
   sodium(1+) [periplasm] + (R)-pantothenate [periplasm] -> sodium(1+) [cytosol] + (R)-pantothenate [cytosol]
   Genes: GGGBLJAH_03836

178. D-methionine transport via ABC system (periplasm)
   D-Methionine [periplasm] + ATP(4-) [cytosol] + H2O [cytosol] -> D-Methionine [cytosol] + ADP(3-) [cytosol] + hydron [cytosol] + phosphate [cytosol]
   Genes: GGGBLJAH_00720 and GGGBLJAH_00721 and GGGBLJAH_00719

179. L-proline transport via ABC system (periplasm)
   ATP(4-) [cytosol] + H2O [cytosol] + L-proline [periplasm] -> ADP(3-) [cytosol] + hydron [cytosol] + phosphate [cytosol] + L-proline [cytosol]
   Genes: GGGBLJAH_03163 and GGGBLJAH_03164 and GGGBLJAH_03165

180. Na+/Proline-L symporter (periplasm)
   sodium(1+) [periplasm] + L-proline [periplasm] -> sodium(1+) [cytosol] + L-proline [cytosol]
   Genes: GGGBLJAH_01592

181. putrescine transport via ABC system (periplasm), EC 3.6.3.31
   ATP(4-) [cytosol] + H2O [cytosol] + 1,4-butanediammonium [periplasm] -> ADP(3-) [cytosol] + hydron [cytosol] + phosphate [cytosol] + 1,4-butanediammonium [cytosol]
   Genes: (GGGBLJAH_01437 and GGGBLJAH_01438 and GGGBLJAH_01440 and GGGBLJAH_01439) or (GGGBLJAH_01956 and GGGBLJAH_01958 and GGGBLJAH_01957 and GGGBLJAH_01959) or (GGGBLJAH_01692 and GGGBLJAH_01693 and GGGBLJAH_01691 and GGGBLJAH_01690)

182. Adenosylcobalamin transport via ABC system (periplasm)
   cobamamide [periplasm] + ATP(4-) [cytosol] + H2O [cytosol] -> cobamamide [cytosol] + ADP(3-) [cytosol] + hydron [cytosol] + phosphate [cytosol]
   Genes: GGGBLJAH_02265 and GGGBLJAH_00680 and GGGBLJAH_02267

183. L-carnitine transport via ABC system (periplasm)
   ATP(4-) [cytosol] + (R)-carnitine [periplasm] + H2O [cytosol] -> ADP(3-) [cytosol] + (R)-carnitine [cytosol] + hydron [cytosol] + phosphate [cytosol]
   Genes: GGGBLJAH_03165 and GGGBLJAH_03163 and GGGBLJAH_03164

184. crotonobetaine transport via ABC system (periplasm)
   ATP(4-) [cytosol] + (E)-4-(trimethylammonio)but-2-enoate [periplasm] + H2O [cytosol] -> ADP(3-) [cytosol] + (E)-4-(trimethylammonio)but-2-enoate [cytosol] + hydron [cytosol] + phosphate [cytosol]
   Genes: GGGBLJAH_03164 and GGGBLJAH_03163 and GGGBLJAH_03165

185. D-ribose transport via ABC system (periplasm), EC 3.6.3.17
   ATP(4-) [cytosol] + H2O [cytosol] + D-ribofuranose [periplasm] -> ADP(3-) [cytosol] + hydron [cytosol] + phosphate [cytosol] + D-ribofuranose [cytosol]
   Genes: (GGGBLJAH_00364 and GGGBLJAH_00362 and GGGBLJAH_00363 and GGGBLJAH_00365) or (GGGBLJAH_04356 and GGGBLJAH_04357 and GGGBLJAH_04355 and GGGBLJAH_04354)

186. Glycerol-3-phosphate : phosphate antiporter (periplasm)
   sn-glycerol 3-phosphate(2-) [periplasm] + phosphate [cytosol] -> sn-glycerol 3-phosphate(2-) [cytosol] + phosphate [periplasm]
   Genes: GGGBLJAH_02785

187. glycolate transport via sodium symport (periplasm)
   glycolate [periplasm] + sodium(1+) [periplasm] -> glycolate [cytosol] + sodium(1+) [cytosol]
   Genes: GGGBLJAH_00190

188. glycerol transport via channel (periplasm)
   glycerol [cytosol] <-> glycerol [periplasm]
   Genes: GGGBLJAH_00044

189. H2O transport via diffusion (periplasm)
   H2O [periplasm] <-> H2O [cytosol]
   Genes: GGGBLJAH_01459

190. L-glutamine transport via ABC system (periplasm), EC 3.6.3.21
   ATP(4-) [cytosol] + L-glutamine [periplasm] + H2O [cytosol] -> ADP(3-) [cytosol] + L-glutamine [cytosol] + hydron [cytosol] + phosphate [cytosol]
   Genes: GGGBLJAH_01391 and GGGBLJAH_01389 and GGGBLJAH_01390

191. L-glutamate transport via ABC system (periplasm), EC 3.6.3.21
   ATP(4-) [cytosol] + L-glutamate(1-) [periplasm] + H2O [cytosol] -> ADP(3-) [cytosol] + L-glutamate(1-) [cytosol] + hydron [cytosol] + phosphate [cytosol]
   Genes: GGGBLJAH_01235 and GGGBLJAH_01237 and GGGBLJAH_01236 and GGGBLJAH_01234

192. L-histidine transport via ABC system (periplasm), EC 3.6.3.21
   ATP(4-) [cytosol] + H2O [cytosol] + L-histidine zwitterion [periplasm] -> ADP(3-) [cytosol] + hydron [cytosol] + L-histidine zwitterion [cytosol] + phosphate [cytosol]
   Genes: GGGBLJAH_02851 and GGGBLJAH_02850 and GGGBLJAH_02852 and GGGBLJAH_02853

193. Na+/glutamate symport (periplasm)
   L-glutamate(1-) [periplasm] + sodium(1+) [periplasm] -> L-glutamate(1-) [cytosol] + sodium(1+) [cytosol]
   Genes: GGGBLJAH_04245

194. Glyceraldehyde facilitated diffusion (periplasm)
   D-glyceraldehyde [periplasm] <-> D-glyceraldehyde [cytosol]
   Genes: GGGBLJAH_00044

195. 1,4-alpha-D-glucan transport via ABC system (periplasm)
   1,4-alpha-D-glucan [periplasm] + ATP(4-) [cytosol] + H2O [cytosol] -> 1,4-alpha-D-glucan [cytosol] + ADP(3-) [cytosol] + hydron [cytosol] + phosphate [cytosol]
   Genes: GGGBLJAH_00155 and GGGBLJAH_00157 and GGGBLJAH_00158 and GGGBLJAH_00156

196. D-glucose transport via PEP:Pyr PTS (periplasm)
   D-glucopyranose [periplasm] + phosphonatoenolpyruvate [cytosol] -> D-glucopyranose 6-phosphate(2-) [cytosol] + pyruvate [cytosol]
   Genes: (GGGBLJAH_02159 and GGGBLJAH_02942 and GGGBLJAH_02944 and GGGBLJAH_02943) or (GGGBLJAH_01668 and GGGBLJAH_02943 and GGGBLJAH_02942 and GGGBLJAH_02944) or (GGGBLJAH_02374 and GGGBLJAH_02942 and GGGBLJAH_02373 and GGGBLJAH_02372 and GGGBLJAH_02943)

197. Urea transport via facilitate diffusion (periplasm)
   carbamimidic acid [periplasm] <-> carbamimidic acid [cytosol]
   Genes: GGGBLJAH_00044

198. sn-Glycerol 3-phosphate transport via ABC system (periplasm), EC 3.6.3.20
   ATP(4-) [cytosol] + sn-glycerol 3-phosphate(2-) [periplasm] + H2O [cytosol] -> ADP(3-) [cytosol] + sn-glycerol 3-phosphate(2-) [cytosol] + hydron [cytosol] + phosphate [cytosol]
   Genes: GGGBLJAH_04006 and GGGBLJAH_04005 and GGGBLJAH_04007 and GGGBLJAH_04004

199. N-acetylmuramate transport via PEP:Pyr PTS (periplasm)
   N-Acetylmuramate [periplasm] + phosphonatoenolpyruvate [cytosol] -> N-acetyl-beta-muramate 6-phosphate [cytosol] + pyruvate [cytosol]
   Genes: GGGBLJAH_02944 and GGGBLJAH_02943 and GGGBLJAH_02942 and GGGBLJAH_02955

200. D-galactose transport via ABC system (periplasm), EC 3.6.3.17
   ATP(4-) [cytosol] + alpha-D-galactose [periplasm] + H2O [cytosol] -> ADP(3-) [cytosol] + alpha-D-galactose [cytosol] + hydron [cytosol] + phosphate [cytosol]
   Genes: (GGGBLJAH_02696 and GGGBLJAH_02697 and GGGBLJAH_02698) or (GGGBLJAH_00362 and GGGBLJAH_00364 and GGGBLJAH_00363 and GGGBLJAH_00365)

201. Aerobactin transport via ABC system (periplasm)
   Aerobactin [periplasm] + ATP(4-) [cytosol] + H2O [cytosol] -> Aerobactin [cytosol] + ADP(3-) [cytosol] + hydron [cytosol] + phosphate [cytosol]
   Genes: GGGBLJAH_00673 and GGGBLJAH_00675 and GGGBLJAH_00674

202. arsenite efflux via ATP hydrolysis (periplasm), EC 3.6.3.16
   arsenite(3-) [cytosol] + ATP(4-) [cytosol] + H2O [cytosol] -> ADP(3-) [cytosol] + arsenite(3-) [periplasm] + hydron [cytosol] + phosphate [cytosol]
   Genes: GGGBLJAH_04075

203. cellobiose transport via PEP:Pyr PTS
   cellobiose [extracellular space] + phosphonatoenolpyruvate [cytosol] -> 6-phosphonato-beta-D-glucosyl-(1->4)-D-glucose(2-) [cytosol] + pyruvate [cytosol]
   Genes: (GGGBLJAH_03202 and GGGBLJAH_02943 and GGGBLJAH_02942) or (GGGBLJAH_02943 and (GGGBLJAH_02293 and GGGBLJAH_02292 and GGGBLJAH_02291) and GGGBLJAH_02942)

204. D-mannose transport via PEP:Pyr PTS (periplasm)
   D-mannopyranose [periplasm] + phosphonatoenolpyruvate [cytosol] -> alpha-D-mannose 6-phosphate(2-) [cytosol] + pyruvate [cytosol]
   Genes: GGGBLJAH_02374 and GGGBLJAH_02373 and GGGBLJAH_02372 and GGGBLJAH_02943 and GGGBLJAH_02942

205. maltose transport via PEP:Pyr PTS (periplasm)
   maltose [periplasm] + phosphonatoenolpyruvate [cytosol] -> alpha-maltose 6'-phosphate(2-) [cytosol] + pyruvate [cytosol]
   Genes: GGGBLJAH_02159 and GGGBLJAH_02944 and GGGBLJAH_02942 and GGGBLJAH_02943

206. D-cysteine uptake via ABC system (periplasm)
   ATP(4-) [cytosol] + D-cysteine zwitterion [periplasm] + H2O [cytosol] -> ADP(3-) [cytosol] + D-cysteine zwitterion [cytosol] + hydron [cytosol] + phosphate [cytosol]

207. D-glucose transport via ABC system (periplasm), EC 3.6.3.17
   ATP(4-) [cytosol] + D-glucopyranose [periplasm] + H2O [cytosol] -> ADP(3-) [cytosol] + D-glucopyranose [cytosol] + hydron [cytosol] + phosphate [cytosol]
   Genes: GGGBLJAH_02697 and GGGBLJAH_02696 and GGGBLJAH_02698

208. O-Acetyl-L-serine export via facilitated transport
   O-acetyl-L-serine [cytosol] -> O-acetyl-L-serine [periplasm]
   Genes: GGGBLJAH_03097 or GGGBLJAH_02056

209. 2-Acyl-sn-glycero-3-phosphoethanolamine (n-C12:0) transporter via facilitated diffusion (periplasm)
   2-Acyl-sn-glycero-3-phosphoethanolamine (n-C12:0) [periplasm] -> 2-Acyl-sn-glycero-3-phosphoethanolamine (n-C12:0) [cytosol]
   Genes: GGGBLJAH_03320

210. sn-glycerol-3-phosphoglycerol transport via ABC system (periplasm)
   ATP(4-) [cytosol] + sn-glycero-3-phosphoglycerol(1-) [periplasm] + H2O [cytosol] -> ADP(3-) [cytosol] + sn-glycero-3-phosphoglycerol(1-) [cytosol] + hydron [cytosol] + phosphate [cytosol]
   Genes: GGGBLJAH_04004 and GGGBLJAH_04005 and GGGBLJAH_04007 and GGGBLJAH_04006

211. sn-glycerol-3-phosphoethanolamine transport via ABC system (periplasm)
   ATP(4-) [cytosol] + 1-(sn-glycero-3-O-phosphonato)-1D-myo-inositol [periplasm] + H2O [cytosol] -> ADP(3-) [cytosol] + 1-(sn-glycero-3-O-phosphonato)-1D-myo-inositol [cytosol] + hydron [cytosol] + phosphate [cytosol]
   Genes: GGGBLJAH_04004 and GGGBLJAH_04005 and GGGBLJAH_04007 and GGGBLJAH_04006

212. sn-glycerol-3-phosphoserine transport via ABC system (periplasm)
   ATP(4-) [cytosol] + sn-glycero-3-phosphoserine(1-) [periplasm] + H2O [cytosol] -> ADP(3-) [cytosol] + sn-glycero-3-phosphoserine(1-) [cytosol] + hydron [cytosol] + phosphate [cytosol]
   Genes: GGGBLJAH_04004 and GGGBLJAH_04005 and GGGBLJAH_04007 and GGGBLJAH_04006

213. 2-Acyl-sn-glycero-3-phosphatidate (n-C12:0) transporter via facilitated diffusion (periplasm)
   2-dodecanoyl-sn-glycerol 3-phosphate [periplasm] -> 2-dodecanoyl-sn-glycerol 3-phosphate [cytosol]
   Genes: GGGBLJAH_03320

214. 2-Acyl-sn-glycero-3-phosphoglycerol (n-C18:0) transporter via facilitated diffusion (periplasm)
   2-Acyl-sn-glycero-3-phosphoglycerol (n-C18:0) [periplasm] -> 2-Acyl-sn-glycero-3-phosphoglycerol (n-C18:0) [cytosol]
   Genes: GGGBLJAH_03320

215. 2-Acyl-sn-glycero-3-phosphoglycerol (n-C14:1) transporter via facilitated diffusion (periplasm)
   2-Acyl-sn-glycero-3-phosphoglycerol (n-C14:1) [periplasm] -> 2-Acyl-sn-glycero-3-phosphoglycerol (n-C14:1) [cytosol]
   Genes: GGGBLJAH_03320

216. 2-Acyl-sn-glycero-3-phosphoglycerol (n-C16:1) transporter via facilitated diffusion (periplasm)
   2-Acyl-sn-glycero-3-phosphoglycerol (n-C16:1) [periplasm] -> 2-Acyl-sn-glycero-3-phosphoglycerol (n-C16:1) [cytosol]
   Genes: GGGBLJAH_03320

217. 2-Acyl-sn-glycero-3-phosphoglycerol (n-C18:1) transporter via facilitated diffusion (periplasm)
   2-Acyl-sn-glycero-3-phosphoglycerol (n-C18:1) [periplasm] -> 2-Acyl-sn-glycero-3-phosphoglycerol (n-C18:1) [cytosol]
   Genes: GGGBLJAH_03320

218. Phosphatidylglycerol transport via ABC system (n-C16:1, periplasm)
   Phosphatidylglycerol (dihexadec-9-enoyl, n-C16:1) [cytosol] + ATP(4-) [cytosol] + H2O [cytosol] -> Phosphatidylglycerol (dihexadec-9-enoyl, n-C16:1) [periplasm] + ADP(3-) [cytosol] + hydron [cytosol] + phosphate [cytosol]
   Genes: GGGBLJAH_01496

219. Phosphatidylglycerophosphate transport via ABC system (n-C12:0, periplasm)
   Phosphatidylglycerophosphate (didodecanoyl, n-C12:0) [cytosol] + ATP(4-) [cytosol] + H2O [cytosol] -> Phosphatidylglycerophosphate (didodecanoyl, n-C12:0) [periplasm] + ADP(3-) [cytosol] + hydron [cytosol] + phosphate [cytosol]
   Genes: GGGBLJAH_01496

220. Phosphatidylglycerophosphate transport via ABC system (n-C16:1, periplasm)
   Phosphatidylglycerophosphate (dihexadec-9-enoyl, n-C16:1) [cytosol] + ATP(4-) [cytosol] + H2O [cytosol] -> Phosphatidylglycerophosphate (dihexadec-9-enoyl, n-C16:1) [periplasm] + ADP(3-) [cytosol] + hydron [cytosol] + phosphate [cytosol]
   Genes: GGGBLJAH_01496

221. Phosphatidylglycerophosphate transport via ABC system (n-C18:1, periplasm)
   Phosphatidylglycerophosphate (dioctadec-11-enoyl, n-C18:1) [cytosol] + ATP(4-) [cytosol] + H2O [cytosol] -> Phosphatidylglycerophosphate (dioctadec-11-enoyl, n-C18:1) [periplasm] + ADP(3-) [cytosol] + hydron [cytosol] + phosphate [cytosol]
   Genes: GGGBLJAH_01496

222. Phosphatidate transport via ABC system (n-C12:0, periplasm)
   1,2-didodecanoyl-sn-glycerol 3-phosphate [cytosol] + ATP(4-) [cytosol] + H2O [cytosol] -> 1,2-didodecanoyl-sn-glycerol 3-phosphate [periplasm] + ADP(3-) [cytosol] + hydron [cytosol] + phosphate [cytosol]
   Genes: GGGBLJAH_01496

223. phosphatidate transport via ABC system (n-C16:0, periplasm)
   ATP(4-) [cytosol] + H2O [cytosol] + 1,2-dihexadecanoyl-sn-glycerol-3-phosphate(2-) [cytosol] -> ADP(3-) [cytosol] + hydron [cytosol] + 1,2-dihexadecanoyl-sn-glycerol-3-phosphate(2-) [periplasm] + phosphate [cytosol]
   Genes: GGGBLJAH_01496

224. D-alanyl-D-alanine (DalaDala) transport via ABC system (periplasm)
   D-alanyl-D-alanine zwitterion [periplasm] + ATP(4-) [cytosol] + H2O [cytosol] -> ADP(3-) [cytosol] + D-alanyl-D-alanine zwitterion [cytosol] + hydron [cytosol] + phosphate [cytosol]
   Genes: (GGGBLJAH_04131 and GGGBLJAH_04129 and GGGBLJAH_04130 and GGGBLJAH_04127 and GGGBLJAH_04128) or (GGGBLJAH_02009 and GGGBLJAH_02008 and GGGBLJAH_02005 and GGGBLJAH_02007 and GGGBLJAH_02006)

225. sn-glycerol-3-phosphoethanolamine transport via ABC system (periplasm)
   ATP(4-) [cytosol] + glycerophosphatidylethanolamine [periplasm] + H2O [cytosol] -> ADP(3-) [cytosol] + glycerophosphatidylethanolamine [cytosol] + hydron [cytosol] + phosphate [cytosol]
   Genes: GGGBLJAH_04004 and GGGBLJAH_04005 and GGGBLJAH_04007 and GGGBLJAH_04006

226. sn-glycerol-3-phosphocholine transport via ABC system (periplasm)
   ATP(4-) [cytosol] + choline alfoscerate [periplasm] + H2O [cytosol] -> ADP(3-) [cytosol] + choline alfoscerate [cytosol] + hydron [cytosol] + phosphate [cytosol]
   Genes: GGGBLJAH_04004 and GGGBLJAH_04005 and GGGBLJAH_04007 and GGGBLJAH_04006

227. Phosphatidate transport via ABC system (n-C18:1, periplasm)
   1,2-dioctadec-11-enoyl-sn-glycerol 3-phosphate [cytosol] + ATP(4-) [cytosol] + H2O [cytosol] -> 1,2-dioctadec-11-enoyl-sn-glycerol 3-phosphate [periplasm] + ADP(3-) [cytosol] + hydron [cytosol] + phosphate [cytosol]
   Genes: GGGBLJAH_01496

228. 1,2 diacylglycerol transport via flipping (periplasm to cytoplasm, n-C14:1)
   1,2-di-(7Z-tetradecenoyl)-sn-glycerol [periplasm] -> 1,2-di-(7Z-tetradecenoyl)-sn-glycerol [cytosol]

229. L-Prolinylglycine (Pro-Gly) transport via ABC system (periplasm)
   ATP(4-) [cytosol] + H2O [cytosol] + L-prolinylglycine zwitterion [periplasm] -> ADP(3-) [cytosol] + hydron [cytosol] + phosphate [cytosol] + L-prolinylglycine zwitterion [cytosol]
   Genes: GGGBLJAH_04131 and GGGBLJAH_04129 and GGGBLJAH_04127 and GGGBLJAH_04128 and GGGBLJAH_04130

230. 2-Acyl-sn-glycero-3-phosphoglycerol (n-C14:0) transporter via facilitated diffusion (periplasm)
   2-Acyl-sn-glycero-3-phosphoglycerol (n-C14:0) [periplasm] -> 2-Acyl-sn-glycero-3-phosphoglycerol (n-C14:0) [cytosol]
   Genes: GGGBLJAH_03320

231. 2-Acyl-sn-glycero-3-phosphoglycerol (n-C16:0) transporter via facilitated diffusion (periplasm)
   2-Acyl-sn-glycero-3-phosphoglycerol (n-C16:0) [periplasm] -> 2-Acyl-sn-glycero-3-phosphoglycerol (n-C16:0) [cytosol]
   Genes: GGGBLJAH_03320

232. Phosphatidylglycerol transport via ABC system (n-C16:0, periplasm)
   Phosphatidylglycerol (dihexadecanoyl, n-C16:0) [cytosol] + ATP(4-) [cytosol] + H2O [cytosol] -> Phosphatidylglycerol (dihexadecanoyl, n-C16:0) [periplasm] + ADP(3-) [cytosol] + hydron [cytosol] + phosphate [cytosol]
   Genes: GGGBLJAH_01496

233. Fructose transport via PEP:Pyr PTS (f6p generating) (periplasm)
   beta-D-fructofuranose [periplasm] + phosphonatoenolpyruvate [cytosol] -> beta-D-fructofuranose 6-phosphate(2-) [cytosol] + pyruvate [cytosol]
   Genes: GGGBLJAH_02373 and GGGBLJAH_02372 and GGGBLJAH_02943 and GGGBLJAH_02374 and GGGBLJAH_02942

234. Phosphatidylglycerophosphate transport via ABC system (n-C14:0, periplasm)
   Phosphatidylglycerophosphate (ditetradecanoyl, n-C14:0) [cytosol] + ATP(4-) [cytosol] + H2O [cytosol] -> Phosphatidylglycerophosphate (ditetradecanoyl, n-C14:0) [periplasm] + ADP(3-) [cytosol] + hydron [cytosol] + phosphate [cytosol]
   Genes: GGGBLJAH_01496

235. Glucose-6-phosphate transport via phosphate antiport (periplasm)
   D-glucopyranose 6-phosphate(2-) [periplasm] + 2 phosphate [cytosol] -> D-glucopyranose 6-phosphate(2-) [cytosol] + 2 phosphate [periplasm]
   Genes: GGGBLJAH_04270

236. (S)-Propane-1,2-diol facilitated transport (periplasm)
   (S)-propane-1,2-diol [periplasm] <-> (S)-propane-1,2-diol [cytosol]

237. D-glucosamine transport via PEP:Pyr PTS (periplasm)
   2-ammonio-2-deoxy-D-glucopyranose [periplasm] + phosphonatoenolpyruvate [cytosol] -> alpha-D-glucosamine 6-phosphate(1-) [cytosol] + pyruvate [cytosol]
   Genes: GGGBLJAH_02942 and GGGBLJAH_02943 and GGGBLJAH_02374 and GGGBLJAH_02372 and GGGBLJAH_02373

238. (R)-Propane-1,2-diol facilitated transport (periplasm)
   (R)-propane-1,2-diol [periplasm] <-> (R)-propane-1,2-diol [cytosol]

239. KDO(2)-lipid IV A transport via ABC system (periplasm)
   ATP(4-) [cytosol] + H2O [cytosol] + (KDO)2-lipid IVA(6-) [cytosol] -> ADP(3-) [cytosol] + hydron [cytosol] + (KDO)2-lipid IVA(6-) [periplasm] + phosphate [cytosol]
   Genes: GGGBLJAH_01496

240. Fructose-6-phosphate transport via phosphate antiport (periplasm)
   beta-D-fructofuranose 6-phosphate(2-) [periplasm] + 2 phosphate [cytosol] -> beta-D-fructofuranose 6-phosphate(2-) [cytosol] + 2 phosphate [periplasm]
   Genes: GGGBLJAH_04270

241. propanal transport via channel (periplasm)
   propanal [cytosol] <-> propanal [periplasm]

242. D-Glucosamine 6-phosphate transport via phosphate antiport (periplasm)
   alpha-D-glucosamine 6-phosphate(1-) [periplasm] + 2 phosphate [cytosol] -> alpha-D-glucosamine 6-phosphate(1-) [cytosol] + 2 phosphate [periplasm]
   Genes: GGGBLJAH_04270